Terpenoid backbone biosynthesis in Sphingomonas sp. Leaf257
Subsystem of Sphingomonas sp. Leaf257 (dtriadis/ModelSEEDpy), a genome-scale metabolic model of Sphingomonas sp. Leaf257. It holds 7 reactions and 5 genes.
The model file names no subsystems; reactions are grouped by the subsystem or pathway that their identifiers have in BiGG, VMH, KEGG or MetaCyc, so a group may be only a fragment of its pathway.

reaction | equation | compartment | EC | gene rule | PMID
1-Deoxy-D-xylulose-5-phosphate isomeroreductase | NADP + 2-C-methyl-D-erythritol4-phosphate <=> NADPH + H+ + 1-deoxy-D-xylulose5-phosphate | cytosol | 1.1.1.267 | ASF14_RS20170 | -
1-hydroxy-2-methyl-2-(E)-butenyl 4-diphosphate reductase (dmpp) | NADH + H+ + 1-Hydroxy-2-methyl-2-butenyl 4-diphosphate => H2O + NAD + DMAPP | cytosol | 1.17.1.2 | ASF14_RS09500 | -
CTP: 2-C-Methyl-D-erythritol 4-phosphate cytidylyltransferase | CTP + 2-C-methyl-D-erythritol4-phosphate => PPi + 4--cytidine5-diphospho-2-C-methyl-D-erythritol | cytosol | 2.7.7.60 | ASF14_RS11280 | -
ATP:4-(Cytidine 5'-diphospho)-2-C-methyl-D-erythritol 2-phosphotransferase | ATP + 4--cytidine5-diphospho-2-C-methyl-D-erythritol => ADP + H+ + 2-phospho-4--cytidine5-diphospho-2-C-methyl-D-erythritol | cytosol | 2.7.1.148 | ASF14_RS16375 | -
2-Phospho-4-(cytidine 5'-diphospho)-2-C-methyl-D-erythritol CMP-lyase (cyclizing) | 2-phospho-4--cytidine5-diphospho-2-C-methyl-D-erythritol <=> CMP + 2-C-methyl-D-erythritol2-4-cyclodiphosphate | cytosol | 4.6.1.12 | ASF14_RS11280 | -
isopentenyl-diphosphate:NAD(P)+ oxidoreductase | NADPH + H+ + 1-Hydroxy-2-methyl-2-butenyl 4-diphosphate => H2O + NADP + Isopentenyldiphosphate | cytosol | 1.17.1.2 | ASF14_RS09500 | -
Geranyl-diphosphate:isopentenyl-diphosphate geranyltrans-transferase | Isopentenyldiphosphate + Geranyldiphosphate => PPi + H+ + Farnesyldiphosphate | cytosol | 2.5.1.10 | ASF14_RS02190 | -